galactolipid synthesis, eukaryotic pathway in an organism or community that the file does not name
Subsystem of Model Exported from COBRA Toolbox (emilpaulitz/PCM), a genome-scale metabolic model of an organism or community that the file does not name. It holds 3 reactions and 1 gene.

- UDP-alpha-D-galactose [chloroplast] + [GL0201] DG(18:1(9Z)_18:2(9Z,12Z)) [chloroplastMembrane] → Uridine diphosphate [chloroplast] + H+, proton [chloroplast] + [GL0501] MGDG(18:1(9Z)/18:2(9Z,12Z)) [chloroplastMembrane]. monogalactosyldiacylglycerol synthase (EC 2.4.1.46), no gene assigned. PMID 11553816.
- O2, oxygen [chloroplast] + 2 H+, proton [chloroplast] + 2 Reduced ferredoxin [chloroplast] + [GL0501] MGDG(18:1(9Z)/18:2(9Z,12Z)) [chloroplastMembrane] → 2 H2O, water [chloroplast] + 2 Oxidized ferredoxin [chloroplast] + [GL0501] MGDG(18:2(9Z,12Z)/18:2(9Z,12Z)) [chloroplastMembrane]. omega-6 fatty acid desaturase, chloroplastic (EC 1.14.19.23), encoded by LOC119997709.
- O2, oxygen [chloroplast] + 2 H+, proton [chloroplast] + 2 Reduced ferredoxin [chloroplast] + [GL0501] DGDG(18:1(9Z)_18:2(9Z,12Z)) [chloroplastMembrane] → 2 H2O, water [chloroplast] + 2 Oxidized ferredoxin [chloroplast] + [GL0501] DGDG(18:2(9Z,12Z)/18:2(9Z,12Z)) [chloroplastMembrane]. omega-6 fatty acid desaturase, chloroplastic (EC 1.14.19.23), encoded by LOC119997709.